A KEGG organism pathway
Organism: Thermococcus sp. 4557 (Prokaryotes > Archaea > Methanobacteriota > Thermococcus)
Derived from the reference map by orthology, which does not show that the pathway is active here.

## Genes
- GQS_01130: elongation factor 1-alpha [K03231]
- GQS_04310: nonsense-mediated mRNA decay protein [K07562]

This pathway is Nucleocytoplasmic transport - Thermococcus sp. 4557.
KEGG pathway the03013
Class: Genetic Information Processing > Translation
